One subsystem of filtered-Reactions.tbl (DriesClose/Validation-PaRMMoSaHN), a genome-scale metabolic model of an organism or community that the file does not name: 6 reactions and 2 genes.

1. S-Adenosyl-L-homocysteine homocysteinylribohydrolase, EC 3.2.2.9
   H2O + S-Adenosyl-homocysteine ⇌ Adenine + S-Ribosylhomocysteine  (cytosol)
   Genes: MAHDIM_10920

2. Methylthioadenosine methylthioribohydrolase, EC 3.2.2.9, 3.2.2.16
   H2O + 5-Methylthioadenosine ⇌ Adenine + 5-Methylthio-D-ribose  (cytosol)
   Genes: MAHDIM_10920

3. 5'-deoxyadenosine nuclosidase, EC 3.2.2.9
   H2O + 5'-Deoxyadenosine ⇌ Adenine + 5'-deoxyribose  (cytosol)
   Genes: MAHDIM_10920

4. 5'-deoxyadenosine nuclosidase, EC 3.2.2.9
   H2O + 5'-Deoxyadenosine ⇌ Adenine + 5-Deoxy-D-ribose  (cytosol)
   Genes: MAHDIM_10920

5. S-(5-deoxy-D-ribos-5-yl)-L-homocysteine homocysteine-lyase, EC 4.4.1.21, 3.13.1.2
   H2O + S-Ribosylhomocysteine ⇌ D-Ribose + Homocysteine  (cytosol)
   Genes: MAHDIM_01955

6. S-ribosylhomocysteine lyase, EC 4.4.1.21, 3.13.1.2
   S-Ribosylhomocysteine ⇌ Homocysteine + 4-5-dihydroxy-2-3-pentanedione  (cytosol)
   Genes: MAHDIM_01955

Subsystem: autoinducer AI-2 biosynthesis II (Vibrio)